D-Glutamine and D-glutamate metabolism in Bradyrhizobium oligotrophicum S58
Subsystem of KBase model GCF_000344805.1, a genome-scale metabolic model of Bradyrhizobium oligotrophicum S58. It holds 3 reactions and 3 genes.
The model file names no subsystems; reactions are grouped by the subsystem or pathway that their identifiers have in BiGG, VMH, KEGG or MetaCyc, so a group may be only a fragment of its pathway.

1. UDP-N-acetylmuramate:L-alanine ligase (ADP-forming) (rxn02286_c0), EC 6.3.2.8
   ATP + L-Alanine + UDP-MurNAc => ADP + Phosphate + H+ + UDP-N-acetylmuramoyl-L-alanine  (cytosol)
   Genes: murC

2. UDP-N-acetylmuramoyl-L-alanine:D-glutamate ligase(ADP-forming) (rxn02008_c0), EC 6.3.2.9
   ATP + D-Glutamate + UDP-N-acetylmuramoyl-L-alanine => ADP + Phosphate + H+ + UDP-N-acetylmuramoyl-L-alanyl-D-glutamate  (cytosol)
   Genes: murD

3. glutamate racemase (rxn00193_c0), EC 5.1.1.3
   L-Glutamate <=> D-Glutamate  (cytosol)
   Genes: murI